model_modified (SysBioChalmers/EnzymeConstrained_humanModels): Metabolism of xenobiotics by cytochrome P450
Organism: Homo sapiens
66 reactions and 32 genes.

- benzo[a]pyrene + H+ + NADPH + O2 -> benzo[a]pyrene-9,10-oxide + H2O + NADP+ in the cytosol. HMR_6992 (EC 1.14.14.1), encoded by CYP3A5 or CYP1B1 or CYP3A7-CYP3A51P.
- benzo[a]pyrene-9,10-oxide -> 9-hydroxybenzo[a]pyrene in the cytosol. HMR_6997, no gene assigned.
- 9-hydroxybenzo[a]pyrene + H+ + NADPH + O2 -> 9-hydroxybenzo[a]pyrene-4,5-oxide + H2O + NADP+ in the cytosol. HMR_7000 (EC 1.14.14.1), encoded by CYP3A5 or CYP1B1 or CYP3A7-CYP3A51P.
- benzo[a]pyrene + H+ + NADPH + O2 -> benzo[a]pyrene-7,8-oxide + H2O + NADP+ in the cytosol. HMR_6993 (EC 1.14.14.1), encoded by CYP3A5 or CYP1B1 or CYP3A7-CYP3A51P.
- benzo[a]pyrene-7,8-oxide + H2O <-> benzo[a]pyrene-7,8-diol in the cytosol. HMR_6996 (EC 3.3.2.9), encoded by EPHX1.
- benzo[a]pyrene-7,8-diol + GSH + H+ -> 7,8-dihydro-7-hydroxy-8-S-glutathionyl-benzo[a]pyrene + H2O in the cytosol. HMR_6998 (EC 2.5.1.18), encoded by MGST1 or GSTO2 or GSTP1 or MGST2 or GSTM1 or MGST3 or GSTO1 or GSTM4 or GSTA4 or GSTK1 or GSTM2.
- benzo[a]pyrene-7,8-diol + H+ + NADPH + O2 -> benzo[a]pyrene-7,8-dihydrodiol-9,10-oxide + H2O + NADP+ in the cytosol. HMR_6999 (EC 1.14.14.1), encoded by CYP3A5 or CYP1B1 or CYP3A7-CYP3A51P.
- benzo[a]pyrene + H+ + NADPH + O2 -> benzo[a]pyrene-4,5-oxide + H2O + NADP+ in the cytosol. HMR_6994 (EC 1.14.14.1), encoded by CYP3A5 or CYP1B1 or CYP3A7-CYP3A51P.
- 4,5-dihydro-4-hydroxy-5-S-glutathionyl-benzo[a]pyrene <-> benzo[a]pyrene-4,5-oxide + GSH + H+ in the cytosol. HMR_6995 (EC 2.5.1.18), encoded by MGST1 or GSTO2 or GSTP1 or MGST2 or GSTM1 or MGST3 or GSTO1 or GSTM4 or GSTA4 or GSTK1 or GSTM2.
- (1R,2S)-naphthalene 1,2-oxide + GSH -> (1R)-hydroxy-(2R)-glutathionyl-1,2-dihydronaphthalene + H+ in the cytosol. HMR_7003 (EC 2.5.1.18), encoded by MGST1 or GSTO2 or GSTP1 or MGST2 or GSTM1 or MGST3 or GSTO1 or GSTM4 or GSTA4 or GSTK1 or GSTM2.
- (1S,2R)-naphthalene 1,2-oxide + GSH -> (1S)-hydroxy-(2S)-glutathionyl-1,2-dihydronaphthalene + H+ in the cytosol. HMR_7013 (EC 2.5.1.18), encoded by MGST1 or GSTO2 or GSTP1 or MGST2 or GSTM1 or MGST3 or GSTO1 or GSTM4 or GSTA4 or GSTK1 or GSTM2.
- aflatoxin B1-exo-8,9-epoxide + GSH + H+ -> aflatoxin B1-exo-8,9-epoxide-GSH in the cytosol. HMR_7022 (EC 2.5.1.18), encoded by MGST1 or GSTO2 or GSTP1 or MGST2 or GSTM1 or MGST3 or GSTO1 or GSTM4 or GSTA4 or GSTK1 or GSTM2.
- GSH + trichloroethene -> hydrochloride + S-(1,2-dichlorovinyl)glutathione in the cytosol. HMR_7029 (EC 2.5.1.18), encoded by MGST1 or GSTO2 or GSTP1 or MGST2 or GSTM1 or MGST3 or GSTO1 or GSTM4 or GSTA4 or GSTK1 or GSTM2.
- bromobenzene-3,4-oxide + GSH + H+ -> 3,4-dihydro-3-hydroxy-4-S-glutathionyl bromobenzene in the cytosol. HMR_7041 (EC 2.5.1.18), encoded by MGST1 or GSTO2 or GSTP1 or MGST2 or GSTM1 or MGST3 or GSTO1 or GSTM4 or GSTA4 or GSTK1 or GSTM2.
- bromobenzene-2,3-oxide + GSH + H+ -> 2,3-dihydro-2-S-glutathionyl-3-hydroxy bromobenzene in the cytosol. HMR_7050 (EC 2.5.1.18), encoded by MGST1 or GSTO2 or GSTP1 or MGST2 or GSTM1 or MGST3 or GSTO1 or GSTM4 or GSTA4 or GSTK1 or GSTM2.
- 1-nitronaphthalene-5,6-oxide + GSH + H+ -> 1-nitro-5-hydroxy-6-glutathionyl-5,6-dihydronaphthalene in the cytosol. HMR_7079 (EC 2.5.1.18), encoded by MGST1 or GSTO2 or GSTP1 or MGST2 or GSTM1 or MGST3 or GSTO1 or GSTM4 or GSTA4 or GSTK1 or GSTM2.
- 1-nitronaphthalene-5,6-oxide + GSH + H+ -> 1-nitro-5-glutathionyl-6-hydroxy-5,6-dihydronaphthalene in the cytosol. HMR_7080 (EC 2.5.1.18), encoded by MGST1 or GSTO2 or GSTP1 or MGST2 or GSTM1 or MGST3 or GSTO1 or GSTM4 or GSTA4 or GSTK1 or GSTM2.
- 1-nitronaphthalene-7,8-oxide + GSH + H+ -> 1-nitro-7-hydroxy-8-glutathionyl-7,8-dihydronaphthalene in the cytosol. HMR_7083 (EC 2.5.1.18), encoded by MGST1 or GSTO2 or GSTP1 or MGST2 or GSTM1 or MGST3 or GSTO1 or GSTM4 or GSTA4 or GSTK1 or GSTM2.
- 1-nitronaphthalene-7,8-oxide + GSH + H+ -> 1-nitro-7-glutathionyl-8-hydroxy-7,8-dihydronaphthalene in the cytosol. HMR_7084 (EC 2.5.1.18), encoded by MGST1 or GSTO2 or GSTP1 or MGST2 or GSTM1 or MGST3 or GSTO1 or GSTM4 or GSTA4 or GSTK1 or GSTM2.
- 2,2-dichloroacetaldehyde + GSH + H+ -> S-(2,2-dichloro-1-hydroxy)ethyl glutathione in the cytosol. HMR_7089 (EC 2.5.1.18), encoded by MGST1 or GSTO2 or GSTP1 or MGST2 or GSTM1 or MGST3 or GSTO1 or GSTM4 or GSTA4 or GSTK1 or GSTM2.
- 2-bromoacetaldehyde + GSH -> 2 H+ + hydrobromic acid + S-(formylmethyl)glutathione in the cytosol. HMR_7100 (EC 2.5.1.18), encoded by MGST1 or GSTO2 or GSTP1 or MGST2 or GSTM1 or MGST3 or GSTO1 or GSTM4 or GSTA4 or GSTK1 or GSTM2.
- 1,2-dibromoethane + GSH + H+ -> glutathione episulfonium ion + 2 hydrobromic acid in the cytosol. HMR_7103, encoded by MGST1 or GSTO2 or GSTP1 or MGST2 or GSTM1 or MGST3 or GSTO1 or GSTM4 or GSTA4 or GSTK1 or GSTM2.
- H+ + NADPH + naphthalene + O2 -> (1R,2S)-naphthalene 1,2-oxide + H2O + NADP+ in the cytosol. HMR_7001 (EC 1.14.14.1), encoded by CYP3A5 or CYP1B1 or CYP3A7-CYP3A51P.
- (1R,2S)-naphthalene 1,2-oxide + H2O -> 1,2-dihydronaphthalene-1,2-diol in the cytosol. HMR_7004 (EC 3.3.2.9), encoded by EPHX1.
- 1,2-dihydronaphthalene-1,2-diol + NADP+ -> H+ + NADPH + naphthalene-1,2-diol in the cytosol. HMR_7005 (EC 1.3.1.20), encoded by AKR1C2 or AKR1C1 or AKR1C3.
- H+ + NADPH + naphthalene + O2 -> (1S,2R)-naphthalene 1,2-oxide + H2O + NADP+ in the cytosol. HMR_7002 (EC 1.14.14.1), encoded by CYP3A5 or CYP1B1 or CYP3A7-CYP3A51P.
- (1S,2R)-naphthalene 1,2-oxide + H2O -> 1,2-dihydronaphthalene-1,2-diol in the cytosol. HMR_7014 (EC 3.3.2.9), encoded by EPHX1.
- aflatoxin B1 + H+ + NADPH + O2 -> aflatoxin Q1 + H2O + NADP+ in the cytosol. HMR_7017 (EC 1.14.14.1), encoded by CYP3A5 or CYP1B1.
- aflatoxin M1 + H+ + NADPH + O2 <-> aflatoxin M1-8,9-epoxide + H2O + NADP+ in the cytosol. HMR_7019 (EC 1.14.14.1), encoded by CYP3A5 or CYP1B1.
- aflatoxin B1 + H+ + NADPH + O2 -> aflatoxin B1-exo-8,9-epoxide + H2O + NADP+ in the cytosol. HMR_7021 (EC 1.14.14.1), encoded by CYP3A5 or CYP1B1 or CYP3A7-CYP3A51P.
- aflatoxin B1-exo-8,9-epoxide + H2O -> aflatoxin B1 diol in the cytosol. HMR_7023 (EC 3.3.2.9), encoded by EPHX1.
- aflatoxin B1 diol -> aflatoxin B1 dialdehyde in the cytosol. HMR_7024, no gene assigned.
- aflatoxin B1 dialdehyde -> 1,2,3,4-tetrahydro-alpha,7-dihydroxy-beta-(hydroxymethyl)-9-methoxy-3,4-dioxocyclopenta[c][1]benzopyran-6-propanal in the cytosol. HMR_7025 (EC 1.1.1.11), encoded by AKR7A2.
- 1,2,3,4-tetrahydro-alpha,7-dihydroxy-beta-(hydroxymethyl)-9-methoxy-3,4-dioxocyclopenta[c][1]benzopyran-6-propanal -> 6-[2,3-dihydroxy-1-(hydroxymethyl)propyl]-1,2-dihydro-7-hydroxy-9-methoxy-cyclopenta[c][1]benzopyran-3,4-dione in the cytosol. HMR_7026 (EC 1.1.1.11), encoded by AKR7A2.
- aflatoxin B1 dialdehyde -> alpha-(1,2-dihydroxyethyl)-1,2,3,4-tetrahydro-7-hydroxy-9-methoxy-3,4-dioxocyclopenta[c][1]benzopyran-6-acetaldehyde in the cytosol. HMR_7027 (EC 1.1.1.11), encoded by AKR7A2.
- alpha-(1,2-dihydroxyethyl)-1,2,3,4-tetrahydro-7-hydroxy-9-methoxy-3,4-dioxocyclopenta[c][1]benzopyran-6-acetaldehyde -> 6-[2,3-dihydroxy-1-(hydroxymethyl)propyl]-1,2-dihydro-7-hydroxy-9-methoxy-cyclopenta[c][1]benzopyran-3,4-dione in the cytosol. HMR_7028 (EC 1.1.1.11), encoded by AKR7A2.
- H+ + NADPH + O2 + trichloroethene -> H2O + NADP+ + TAG epoxide in the cytosol. HMR_7030 (EC 1.14.14.1), encoded by CYP3A5 or CYP1B1 or CYP3A7-CYP3A51P.
- H+ + NADPH + O2 + trichloroethene -> chloral + H2O + NADP+ in the cytosol. HMR_7033 (EC 1.14.14.1), encoded by CYP3A5 or CYP1B1 or CYP3A7-CYP3A51P.
- chloral + H2O -> chloral hydrate in the cytosol. HMR_7034, no gene assigned.
- chloral hydrate + NAD+ -> 2 H+ + NADH + trichloroacetate in the cytosol. HMR_7035 (EC 1.2.1.5), encoded by ALDH1A3.
- chloral hydrate + H+ + NADH -> H2O + NAD+ + trichloroethanol in the cytosol. HMR_7038 (EC 1.1.1.1), encoded by ADH5.
- H+ + 2 NADPH + 2 O2 + trichloroethanol -> 3 H2O + 2 NADP+ + trichloroacetate in the cytosol. HMR_7036 (EC 1.14.14.1), encoded by CYP3A5 or CYP1B1 or CYP3A7-CYP3A51P.
- bromobenzene + H+ + NADPH + O2 -> bromobenzene-3,4-oxide + H2O + NADP+ in the cytosol. HMR_7040 (EC 1.14.14.1), encoded by CYP3A5 or CYP1B1 or CYP3A7-CYP3A51P.
- bromobenzene-3,4-oxide + H2O -> bromobenzene-3,4-dihydrodiol in the cytosol. HMR_7042 (EC 3.3.2.9), encoded by EPHX1.
- bromobenzene-3,4-oxide -> 4-bromophenol in the cytosol. HMR_7043, no gene assigned.
- 4-bromophenol + H+ + NADPH + O2 -> 4-bromophenol-2,3-epoxide + H2O + NADP+ in the cytosol. HMR_7044 (EC 1.14.14.1), encoded by CYP2E1.
- bromobenzene + H+ + NADPH + O2 <-> bromobenzene-2,3-oxide + H2O + NADP+ in the cytosol. HMR_7048 (EC 1.14.14.1), encoded by CYP3A5 or CYP1B1 or CYP3A7-CYP3A51P.
- 7,12-dimethylbenz[a]anthracene + H+ + NADPH + O2 -> 1a,11b-dihydro-4,9-dimethylbenz[a]anthra[3,4-b]oxirene + H2O + NADP+ in the cytosol. HMR_7052 (EC 1.14.14.1), encoded by CYP1B1.
- 1a,11b-dihydro-4,9-dimethylbenz[a]anthra[3,4-b]oxirene + H2O -> trans-3,4-dihydro-3,4-dihydroxy-7,12-dimethylbenz[a]anthracene in the cytosol. HMR_7055 (EC 3.3.2.9), encoded by EPHX1.
- H+ + NADPH + O2 + trans-3,4-dihydro-3,4-dihydroxy-7,12-dimethylbenz[a]anthracene -> (1aalpha,2beta,3alpha,11calpha)-1a,2,3,11c-tetrahydro-6,11-dimethylbenzo[6,7]phenanthro[3,4-b]oxirene-2,3-diol + H2O + NADP+ in the cytosol. HMR_7056 (EC 1.14.14.1), encoded by CYP3A5 or CYP1B1 or CYP3A7-CYP3A51P.
- 7,12-dimethylbenz[a]anthracene + H+ + NADPH + O2 -> 7-hydroxymethyl-12-methylbenz[a]anthracene + H2O + NADP+ in the cytosol. HMR_7053 (EC 1.14.14.1), encoded by CYP3A5 or CYP1B1.
- 7,12-dimethylbenz[a]anthracene + H+ + NADPH + O2 -> 7,12-dimethylbenz[a]anthracene 5,6-oxide + H2O + NADP+ in the cytosol. HMR_7054 (EC 1.14.14.1), encoded by CYP3A5 or CYP1B1 or CYP3A7-CYP3A51P.
- 7,12-dimethylbenz[a]anthracene 5,6-oxide + H2O -> trans-5,6-dihydro-5,6-dihydroxy-7,12-dimethylbenz[a]anthracene in the cytosol. HMR_7058 (EC 3.3.2.9), encoded by EPHX1.
- 4-(n-nitrosomethylamino)-1-(3-pyridyl)-1-butanone + H+ + NADPH -> 4-(methylnitrosamino)-1-(3-pyridyl)-1-butanol + NADP+ in the cytosol. HMR_7059 (EC 1.1.1.146, 1.1.1.184, 1.3.1.20), encoded by HSD11B1 or AKR1C2 or CBR3 or AKR1C1 or AKR1C3.
- 4-(n-nitrosomethylamino)-1-(3-pyridyl)-1-butanone + H+ + NADPH + O2 -> 4-[(hydroxymethyl)nitrosoamino]-1-(3-pyridinyl)-1-butanone + H2O + NADP+ in the cytosol. HMR_7060 (EC 1.14.14.1), encoded by CYP3A5 or CYP1B1 or CYP3A7-CYP3A51P.
- 4-(n-nitrosomethylamino)-1-(3-pyridyl)-1-butanone + H+ + NADPH + O2 -> 4-hydroxy-4-(methylnitrosoamino)-1-(3-pyridinyl)-1-butanone + H2O + NADP+ in the cytosol. HMR_7061 (EC 1.14.14.1), encoded by CYP2D6 or CYP2E1.
- 1-nitronaphthalene + 2 H+ + NADPH + O2 -> 1-nitronaphthalene-5,6-oxide + H2O + NADP+ in the cytosol. HMR_7078 (EC 1.14.14.1), encoded by CYP3A5 or CYP1B1 or CYP3A7-CYP3A51P.
- 1-nitronaphthalene-5,6-oxide + H2O -> 1-nitro-5,6-dihydroxy-dihydronaphthalene in the cytosol. HMR_7081 (EC 3.3.2.9), encoded by EPHX1.
- 1-nitronaphthalene + 2 H+ + NADPH + O2 -> 1-nitronaphthalene-7,8-oxide + H2O + NADP+ in the cytosol. HMR_7082 (EC 1.14.14.1), encoded by CYP3A5 or CYP1B1 or CYP3A7-CYP3A51P.
- 1,1-dichloroethylene + H+ + NADPH + O2 -> 2,2-dichloroacetaldehyde + H2O + NADP+ in the cytosol. HMR_7088 (EC 1.14.14.1), encoded by CYP3A5 or CYP1B1 or CYP3A7-CYP3A51P.
- 1,2-dibromoethane + NADPH + O2 -> 2-bromoacetaldehyde + H2O + hydrobromic acid + NADP+ in the cytosol. HMR_7099 (EC 1.14.14.1), encoded by CYP2E1.
- PAPS + PNP -> 4-nitrophenyl-sulfate + H+ + PAP in the cytosol. HMR_7688 (EC 2.8.2.1), encoded by SULT1A3.
- H+ + NADPH + O2 + PNP -> 4-nitrocatechol + H2O + NADP+ in the cytosol. HMR_8034 (EC 1.14.13.-), encoded by CYP2E1.
- H2O + hypochlorite <-> chloride + H+ + H2O2 in the cytosol. HMR_6535 (EC 1.11.1.7), encoded by PRDX6. PMID 10753880.
- H+ + hypochlorite + nitrite <-> H2O + nitryl-chloride in the cytosol. HMR_6536 (EC 1.11.1.7), encoded by PRDX6. PMID 9450756.
- 4-nitrophenyl-phosphate + H2O -> Pi + PNP in the extracellular. HMR_9569 (EC 3.1.3.1, 3.1.3.2, 3.1.3.41), encoded by ACP3 or ACP2 or ACP1 or PXYLP1 or ACP6 or ALDH1A3. PMID 11797369, 1730777, 388794.

Genes: CYP3A5, CYP1B1, CYP3A7-CYP3A51P, MGST1, GSTO2, GSTP1, MGST2, GSTM1, MGST3, GSTO1, GSTM4, GSTA4, GSTK1, GSTM2, EPHX1, AKR1C2, AKR1C1, AKR1C3, AKR7A2, ALDH1A3, ADH5, CYP2E1, HSD11B1, CBR3, CYP2D6, SULT1A3, PRDX6, ACP3, ACP2, ACP1, PXYLP1, ACP6